Cardiolipin Biosynthesis CL(18:0/20:3(11Z,14Z,17Z)/16:0/18:4(6Z,9Z,12Z,15Z)) (SMP0213197)

Organism: Homo sapiens
Category: Metabolite Pathway / Metabolic

Summary
Cardiolipin (CL) is an important component of the inner mitochondrial membrane where it constitutes about 20% of the total lipid composition. It is essential for the optimal function of numerous enzymes that are involved in mitochondrial energy metabolism (Wikipedia). Cardiolipin biosynthesis occurs mainly in the mitochondria, but there also exists an alternative synthesis route for CDP-diacylglycerol that takes place in the endoplasmic reticulum. This second route may supplement this pathway. All membrane-localized enzymes are coloured dark green in the image. First, dihydroxyacetone phosphate (or glycerone phosphate) from glycolysis is used by the cytosolic enzyme glycerol-3-phosphate dehydrogenase [NAD(+)] to synthesize sn-glycerol 3-phosphate. Second, the mitochondrial outer membrane enzyme glycerol-3-phosphate acyltransferase esterifies an acyl-group to the sn-1 position of sn-glycerol 3-phosphate to form 1-acyl-sn-glycerol 3-phosphate (lysophosphatidic acid or LPA). Third, the enzyme 1-acyl-sn-glycerol-3-phosphate acyltransferase converts LPA into phosphatidic acid (PA or 1,2-diacyl-sn-glycerol 3-phosphate) by esterifying an acyl-group to the sn-2 position of the glycerol backbone. PA is then transferred to the inner mitochondrial membrane to continue cardiolipin synthesis. Fourth, magnesium-dependent phosphatidate cytidylyltransferase catalyzes the conversion of PA into CDP-diacylglycerol. Fifth, CDP-diacylglycerol--glycerol-3-phosphate 3-phosphatidyltransferase synthesizes phosphatidylglycerophosphate (PGP). Sixth, phosphatidylglycerophosphatase and protein-tyrosine phosphatase dephosphorylates PGP to form phosphatidylglycerol (PG). Last, cardiolipin synthase catalyzes the synthesis of cardiolipin by transferring a phosphatidyl group from a second CDP-diacylglycerol to PG. It requires a divalent metal cation cofactor.

Reactions among these elements
1. Dihydroxyacetone phosphate + NADH => Glycerol 3-phosphate + NAD; catalysed by Glycerol-3-phosphate dehydrogenase [NAD(+)], cytoplasmic (GPD1)

Proteins
Glycerol-3-phosphate dehydrogenase [NAD(+)], cytoplasmic (GPD1, P21695); 1-Acyl-sn-glycerol-3-phosphate acyltransferase epsilon (AGPAT5, Q9NUQ2); Phosphatidate cytidylyltransferase 2 (CDS2, O95674); CDP-diacylglycerol--glycerol-3-phosphate 3-phosphatidyltransferase, mitochondrial (PGS1, Q32NB8); Phosphatidylglycerophosphatase and protein-tyrosine phosphatase 1 (PTPMT1, Q8WUK0); Cardiolipin synthase (CRLS1, Q9UJA2); Glycerol-3-phosphate acyltransferase

Genes in the diagram
GPAM

Metabolites
Coenzyme A; Cytidine monophosphate; Cytidine triphosphate; Dihydroxyacetone phosphate; Eicosatrienoyl-CoA; Glycerol 3-phosphate; Heptadecanoyl-CoA; Hydrogen Ion; LysoPA(18:0/0:0); NAD; NADH; PG(16:0/16:0); Phosphate; Pyrophosphate; Water

References
PMID 16678169, PMID 21173190, PMID 22409430, PMID 16460752, PMID 24549054, PMID 7772607, PMID 14702039, PMID 17974005